Arginine and proline metabolism in Koribacter versatilis (strain Ellin345)
Subsystem of Path2Models BMID000000140739, a genome-scale metabolic model of Koribacter versatilis (strain Ellin345). It holds 52 reactions and 70 genes.
The model assigns no subsystems; reactions are grouped by the KEGG pathway of their KEGG reaction, so a group may be only a fragment of its pathway. Arrows are two-way because the pipeline did not curate directions.

reaction | equation | compartment | EC | gene rule | PMID
L-Glutamate:ammonia ligase (ADP-forming) | H(+) + L-glutamine zwitterion + ADP + phosphate ⇌ NH4(+) + ATP + L-glutamate | intracellular | 6.3.1.2 | Acid345_0166 or Acid345_3142 or MetaCyc_GHL8_166_MONOMER or MetaCyc_GHL8_3167_MONOMER | -
L-glutamate:NAD+ oxidoreductase (deaminating) | H2O + NAD(+) + L-glutamate ⇌ H(+) + NADH(2-) + NH4(+) + 2-oxoglutarate | intracellular | 1.4.1.2, 1.4.1.3, 1.4.1.4 | Acid345_4115 or Acid345_0942 or Acid345_2796 or Acid345_3679 or Acid345_3680 | -
L-Glutamate:NADP+ oxidoreductase (deaminating) | H2O + NADP(+) + L-glutamate ⇌ H(+) + NH4(+) + 2-oxoglutarate + NADPH | intracellular | 1.4.1.13, 1.4.1.2, 1.4.1.3, 1.4.1.4 | Acid345_4115 or Acid345_0942 or Acid345_2796 or Acid345_3679 or Acid345_3680 or MetaCyc_GHL8_951_MONOMER or MetaCyc_GHL8_2966_MONOMER | -
N2-Acetyl-L-ornithine:2-oxoglutarate aminotransferase | 2-oxoglutarate + N(2)-acetyl-L-ornithine zwitterion ⇌ 2-acetamido-5-oxopentanoate + L-glutamate | intracellular | 2.6.1.11 | Acid345_0626 or MetaCyc_GHL8_632_MONOMER | -
N-acetyl-L-glutamate-5-semialdehyde:NADP+ 5-oxidoreductase (phosphrylating) | H(+) + N-acetyl-L-gamma-glutamyl phosphate(3-) + NADPH ⇌ 2-acetamido-5-oxopentanoate + NADP(+) + phosphate | intracellular | 1.2.1.38 | Acid345_4161 or MetaCyc_GHL8_4198_MONOMER | -
(S)-1-pyrroline-5-carboxylate:NADP+ oxidoreductase | 2 H2O + (S)-1-pyrroline-5-carboxylate + NADP(+) ⇌ H(+) + NADPH + L-glutamate | intracellular | 1.5.1.12 | Acid345_0400 or MetaCyc_GHL8_404_MONOMER | -
(S)-1-pyrroline-5-carboxylate:NAD+ oxidoreductase | 2 H2O + (S)-1-pyrroline-5-carboxylate + NAD(+) ⇌ H(+) + NADH(2-) + L-glutamate | intracellular | 1.5.1.-, 1.5.1.12 | Acid345_0400 | -
acetyl-CoA:L-glutamate N-acetyltransferase | H(+) + CoA + N-acetyl-L-glutamate(2-) ⇌ acetyl-CoA(4-) + L-glutamate | intracellular | 2.1.4.1, 2.3.1.1 | Acid345_4156 or MetaCyc_GHL8_4193_MONOMER | -
L-Ornithine:2-oxo-acid aminotransferase | L-ornithinium(1+) + 2-oxoglutarate ⇌ L-glutamic 5-semialdehyde zwitterion + L-glutamate | intracellular | 2.6.1.13 | Acid345_1822 | -
L-Glutamate 5-semialdehyde:NAD+ oxidoreductase | H2O + L-glutamic 5-semialdehyde zwitterion + NAD(+) ⇌ 2 H(+) + NADH(2-) + L-glutamate | intracellular | 1.5.1.12 | Acid345_0400 | -
ATP:L-glutamate 5-phosphotransferase | ATP + L-glutamate ⇌ L-gamma-glutamyl phosphate(2-) + ADP | intracellular | 2.7.2.11 | Acid345_1267 or MetaCyc_GHL8_1278_MONOMER | -
L-glutamate-5-semialdehyde:NADP+ 5-oxidoreductase (phosphorylating) | H(+) + L-gamma-glutamyl phosphate(2-) + NADPH ⇌ L-glutamic 5-semialdehyde zwitterion + NADP(+) + phosphate | intracellular | 1.2.1.41 | Acid345_1268 or MetaCyc_GHL8_1279_MONOMER | -
R03314 | H(+) + H2O + (S)-1-pyrroline-5-carboxylate ⇌ L-glutamic 5-semialdehyde zwitterion | intracellular | - | - | -
L-Proline:NADP+ 5-oxidoreductase | 2 H(+) + (S)-1-pyrroline-5-carboxylate + NADPH ⇌ L-proline + NADP(+) | intracellular | 1.5.1.2 | Acid345_1478 or Acid345_1338 or MetaCyc_GHL8_1490_MONOMER | -
trans-4-Hydroxy-L-proline:NADP+ 5-oxidoreductase | H(+) + H(+) + NADPH + 1-pyrroline-3-hydroxy-5-carboxylate ⇌ NADP(+) + trans-4-hydroxy-L-proline zwitterion | intracellular | 1.5.1.12, 1.5.1.2 | Acid345_1478 | -
trans-4-Hydroxy-L-proline:NAD+ 5-oxidoreductase | H(+) + H(+) + NADH(2-) + 1-pyrroline-3-hydroxy-5-carboxylate ⇌ NAD(+) + trans-4-hydroxy-L-proline zwitterion | intracellular | 1.5.1.12, 1.5.1.2 | Acid345_1478 | -
trans-4-Hydroxy-L-proline:(acceptor) oxidoreductase | H(+) + FADH2 + 1-pyrroline-3-hydroxy-5-carboxylate ⇌ trans-4-hydroxy-L-proline zwitterion + FAD | intracellular | 1.5.-.-, 1.5.1.12, 1.5.99.8 | Acid345_1478 | -
L-Proline:NAD+ 5-oxidoreductase | H(+) + H(+) + NADH(2-) + (S)-1-pyrroline-5-carboxylate ⇌ L-proline + NAD(+) | intracellular | 1.5.1.2, 1.5.99.8 | Acid345_1478 or Acid345_1338 | -
L-1-Pyrroline-3-hydroxy-5-carboxylate:NAD+ oxidoreductase | 2 H2O + NAD(+) + 1-pyrroline-3-hydroxy-5-carboxylate ⇌ H(+) + NADH(2-) + 4-hydroxy-L-glutamate(1-) | intracellular | 1.5.1.-, 1.5.1.12 | Acid345_0400 or MetaCyc_GHL8_404_MONOMER | -
L-1-Pyrroline-3-hydroxy-5-carboxylate:NADP+ oxidoreductase | 2 H2O + NADP(+) + 1-pyrroline-3-hydroxy-5-carboxylate ⇌ H(+) + 4-hydroxy-L-glutamate(1-) + NADPH | intracellular | 1.5.1.12 | Acid345_0400 | -
L-erythro-4-Hydroxyglutamate:NAD+ oxidoreductase | H2O + L-4-hydroxyglutamate semialdehyde + NAD(+) ⇌ 2 H(+) + NADH(2-) + 4-hydroxy-L-glutamate(1-) | intracellular | 1.5.1.12, 1.5.99.8 | Acid345_0400 or Acid345_1338 | -
4-aminobutanal:NAD+ 1-oxidoreductase | H2O + 4-ammoniobutanal + NAD(+) ⇌ 2 H(+) + NADH(2-) + 4-aminobutanoate | intracellular | 1.2.1.-, 1.2.1.19, 1.2.1.3 | Acid345_1459 | -
4-Aminobutyraldehyde:NAD+ oxidoreductase | H2O + 4-ammoniobutanal + NADP(+) ⇌ 2 H(+) + 4-aminobutanoate + NADPH | intracellular | 1.2.1.3 | Acid345_1459 | -
N4-Acetylaminobutanal:NAD+ oxidoreductase | 2 H(+) + NADH(2-) + 4-acetamidobutanoate ⇌ 4-acetamidobutanal + H2O + NAD(+) | intracellular | 1.2.1.3 | Acid345_1459 or MetaCyc_GHL8_1543_MONOMER or MetaCyc_GHL8_1471_MONOMER | -
N-succinyl-L-glutamate 5-semialdehyde:NAD+ oxidoreductase | 2 H(+) + NADH(2-) + N-(3-carboxylatopropanoyl)-L-glutamate(3-) ⇌ N-succinyl-L-glutamic 5-semialdehyde(2-) + H2O + NAD(+) | intracellular | 1.2.1.71 | MetaCyc_GHL8_1543_MONOMER | -
L-proline:(acceptor) oxidoreductase | H(+) + AH2 + (S)-1-pyrroline-5-carboxylate ⇌ L-proline + an oxidized electron acceptor | intracellular | 1.5.99.8 | Acid345_1338 or Acid345_1478 or MetaCyc_GHL8_1350_MONOMER | -
Spermidine:(acceptor) oxidoreductase | AH2 + propane-1,3-diamine + 4-ammoniobutanal ⇌ spermidine(3+) + H2O + an oxidized electron acceptor | intracellular | 1.5.99.6 | Acid345_1633 | -
S-adenosylmethioninamine:putrescine 3-aminopropyltransferase | H(+) + spermidine(3+) + 5'-S-methyl-5'-thioadenosine ⇌ putrescine + S-adenosylmethioninaminium | intracellular | 2.5.1.16 | Acid345_0111 or MetaCyc_GHL8_111_MONOMER | -
S-adenosyl-L-methionine carboxy-lyase [(5-deoxy-5-adenosyl)(3-aminopropyl)methylsulfonium-forming] | H(+) + S-adenosyl-L-methionine ⇌ CO(2) + S-adenosylmethioninaminium | intracellular | 4.1.1.50 | Acid345_0106 or MetaCyc_GHL8_106_MONOMER | -
S-adenosylmethioninamine:spermidine 3-aminopropyltransferase | H(+) + 5'-S-methyl-5'-thioadenosine + spermine(4+) ⇌ spermidine(3+) + S-adenosylmethioninaminium | intracellular | 2.5.1.16, 2.5.1.22 | Acid345_0111 | -
spermidine:(acceptor) oxidoreductase | hydrogen peroxide + propane-1,3-diamine + 4-ammoniobutanal ⇌ spermidine(3+) + H2O + dioxygen | intracellular | 1.5.3.14, 1.5.99.6 | Acid345_1633 | -
N-(omega)-Hydroxyarginine,NADPH:oxygen oxidoreductase (nitric-oxide-forming) | H(+) + 2 H2O + 2 L-citrulline zwitterion + 2 nitric oxide + NADP(+) ⇌ 2 H(+) + 2 N(omega)-hydroxyarginine + 2 dioxygen + NADPH | intracellular | 1.14.13.165, 1.14.13.39 | MetaCyc_GHL8_2829_MONOMER | -
L-Arginine,NADPH:oxygen oxidoreductase (N-(omega)-hydroxyarginine-forming) | H(+) + dioxygen + NADPH + L-argininium(1+) ⇌ H(+) + N(omega)-hydroxyarginine + H2O + NADP(+) | intracellular | 1.14.13.165, 1.14.13.39 | MetaCyc_GHL8_2829_MONOMER | -
L-Arginine,NADPH:oxygen oxidoreductase (nitric-oxide-forming) | 4 H2O + 2 L-citrulline zwitterion + 2 nitric oxide + 3 NADP(+) ⇌ H(+) + 4 dioxygen + 3 NADPH + 2 L-argininium(1+) | intracellular | 1.14.13.165, 1.14.13.39 | MetaCyc_GHL8_2829_MONOMER | -
2-(Nomega-L-arginino)succinate arginine-lyase (fumarate-forming) | L-argininium(1+) + fumarate(2-) ⇌ (N(omega)-L-arginino)succinate(1-) | intracellular | 4.3.2.1 | Acid345_4157 or MetaCyc_GHL8_4194_MONOMER | -
L-Citrulline:L-aspartate ligase (AMP-forming) | H(+) + diphosphate(3-) + AMP + (N(omega)-L-arginino)succinate(1-) ⇌ L-citrulline zwitterion + ATP + L-aspartate(1-) | intracellular | 6.3.4.5 | Acid345_4158 or MetaCyc_GHL8_4195_MONOMER | -
Carbamoyl-phosphate:L-ornithine carbamoyltransferase | H(+) + L-citrulline zwitterion + phosphate ⇌ L-ornithinium(1+) + carbamoyl phosphate(2-) | intracellular | 2.1.3.3 | Acid345_1819 or Acid345_4159 or MetaCyc_GHL8_1832_MONOMER or MetaCyc_GHL8_4196_MONOMER | -
L-Arginine amidinohydrolase | H2O + L-argininium(1+) ⇌ L-ornithinium(1+) + urea | intracellular | 3.5.3.1 | Acid345_4596 or MetaCyc_GHL8_4643_MONOMER | -
N2-Acetyl-L-ornithine:L-glutamate N-acetyltransferase | L-ornithinium(1+) + N-acetyl-L-glutamate(2-) ⇌ N(2)-acetyl-L-ornithine zwitterion + L-glutamate | intracellular | 2.3.1.35 | - | -
N2-Acetyl-L-ornithine amidohydrolase | H2O + N(2)-acetyl-L-ornithine zwitterion ⇌ L-ornithinium(1+) + acetate | intracellular | 3.5.1.14, 3.5.1.16 | MetaCyc_GHL8_4722_MONOMER | -
L-Glutamine amidohydrolase | H2O + L-glutamine zwitterion ⇌ NH4(+) + L-glutamate | intracellular | 1.4.1.13, 1.4.7.1, 3.5.1.2, 3.5.1.38, 4.3.3.6, 6.3.5.4, 6.3.5.5 | Acid345_0166 or Acid345_3142 or MetaCyc_GHL8_471_MONOMER or MetaCyc_GHL8_1869_MONOMER or MetaCyc_GHL8_2215_MONOMER or MetaCyc_GHL8_2218_MONOMER or MetaCyc_GHL8_3849_MONOMER | -
ATP:carbamate phosphotransferase | 2 H(+) + carbamoyl phosphate(2-) + ADP ⇌ CO(2) + NH4(+) + ATP | intracellular | 2.7.2.2 | Acid345_1820 or MetaCyc_GHL8_1833_MONOMER | -
L-arginine carboxy-lyase (agmatine-forming) | H(+) + L-argininium(1+) ⇌ CO(2) + agmatinium(2+) | intracellular | 4.1.1.19 | Acid345_1944 or MetaCyc_GHL8_1960_MONOMER | -
Agmatine iminohydrolase | H2O + agmatinium(2+) ⇌ N-carbamoylputrescinium(1+) + NH4(+) | intracellular | 3.5.3.12 | Acid345_1939 | -
N-Carbamoylputrescine amidohydrolase | 2 H(+) + N-carbamoylputrescinium(1+) + H2O ⇌ putrescine + CO(2) + NH4(+) | intracellular | 3.5.1.53 | Acid345_1941 | -
Carbon-dioxide:ammonia ligase (ADP-forming,carbamate-phosphorylating) | 3 H(+) + carbamoyl phosphate(2-) + 2 ADP + phosphate ⇌ CO(2) + NH4(+) + H2O + 2 ATP | intracellular | 6.3.4.16 | Acid345_1820 or MetaCyc_GHL8_471_MONOMER or MetaCyc_GHL8_2215_MONOMER or MetaCyc_GHL8_2218_MONOMER | -
4-Guanidinobutanamide amidohydrolase | H2O + 4-guanidiniumylbutanamide(1+) ⇌ 4-guanidinobutanoic acid zwitterion + NH4(+) | intracellular | 3.5.1.4 | Acid345_1493 or Acid345_1685 or MetaCyc_GHL8_1697_MONOMER or MetaCyc_GHL8_1505_MONOMER | -
Agmatine amidinohydrolase | H2O + agmatinium(2+) ⇌ urea + putrescine | intracellular | 3.5.3.11 | MetaCyc_GHL8_2138_MONOMER | -
ATP:N-acetyl-L-glutamate 5-phosphotransferase | ATP + N-acetyl-L-glutamate(2-) ⇌ N-acetyl-L-gamma-glutamyl phosphate(3-) + ADP | intracellular | 2.7.2.8 | Acid345_4160 or MetaCyc_GHL8_4197_MONOMER | -
D-4-Hydroxy-2-oxoglutarate glyoxylate-lyase | pyruvate + glyoxylate ⇌ D-4-hydroxy-2-oxoglutarate | intracellular | 4.1.1.3, 4.1.2.14, 4.1.3.16 | Acid345_3026 | -
N-Methylimidazolidine-2,4-dione amidohydrolase (ATP-hydrolysing) | 2 H(+) + N-carbamoylsarcosinate + ADP + phosphate ⇌ N-methylhydantoin + 2 H2O + ATP | intracellular | 3.5.2.14 | Acid345_2039 or Acid345_3921 | -
Creatinine amidohydrolase | creatinine + H2O ⇌ creatine zwitterion | intracellular | 3.5.2.10 | Acid345_1632 | -

Genes: Acid345_1820, MetaCyc_GHL8_1833_MONOMER, Acid345_4158, MetaCyc_GHL8_4195_MONOMER, Acid345_4157, MetaCyc_GHL8_4194_MONOMER, Acid345_4115, Acid345_0942, Acid345_2796, Acid345_3679, Acid345_3680, MetaCyc_GHL8_951_MONOMER, MetaCyc_GHL8_2966_MONOMER, Acid345_0166, Acid345_3142, MetaCyc_GHL8_166_MONOMER, MetaCyc_GHL8_3167_MONOMER, Acid345_0400, MetaCyc_GHL8_404_MONOMER, Acid345_0111, MetaCyc_GHL8_111_MONOMER, Acid345_0106, MetaCyc_GHL8_106_MONOMER, Acid345_1819, Acid345_4159, MetaCyc_GHL8_1832_MONOMER, MetaCyc_GHL8_4196_MONOMER, Acid345_4596, MetaCyc_GHL8_4643_MONOMER, Acid345_4156, MetaCyc_GHL8_4193_MONOMER, Acid345_4160, MetaCyc_GHL8_4197_MONOMER, Acid345_4161, MetaCyc_GHL8_4198_MONOMER, Acid345_0626, MetaCyc_GHL8_632_MONOMER, Acid345_1822, Acid345_1478, Acid345_1338, MetaCyc_GHL8_1490_MONOMER, MetaCyc_GHL8_1350_MONOMER, Acid345_3026, Acid345_2039, Acid345_3921, Acid345_1493, Acid345_1685, MetaCyc_GHL8_1697_MONOMER, MetaCyc_GHL8_1505_MONOMER, Acid345_1944, MetaCyc_GHL8_1960_MONOMER, Acid345_1939, Acid345_1941, Acid345_1267, MetaCyc_GHL8_1278_MONOMER, Acid345_1268, MetaCyc_GHL8_1279_MONOMER, Acid345_1459, MetaCyc_GHL8_1543_MONOMER, MetaCyc_GHL8_1471_MONOMER, Acid345_1632, Acid345_1633, MetaCyc_GHL8_471_MONOMER, MetaCyc_GHL8_1869_MONOMER, MetaCyc_GHL8_2215_MONOMER, MetaCyc_GHL8_2218_MONOMER, MetaCyc_GHL8_3849_MONOMER, MetaCyc_GHL8_2829_MONOMER, MetaCyc_GHL8_2138_MONOMER, MetaCyc_GHL8_4722_MONOMER